One subsystem of AGORA2 Escherichia coli 89 0511, a genome-scale metabolic model of Escherichia coli 89 0511, version 2.01: 13 reactions and 13 genes.

1. adenylsuccinate lyase, EC 4.3.2.2
   N6-(1,2-Dicarboxyethyl)-AMP ⇌ AMP + Fumarate  (cytosol)
   Genes: (BE19_RS17485 or WP_000423729.1) or (WP_000423729.1 or BE19_RS17485)

2. adenylosuccinate lyase, EC 4.3.2.2
   (S)-2-[5-Amino-1-(5-phospho-D-ribosyl)imidazole-4-carboxamido]succinate ⇌ 5-Amino-1-(5-Phospho-D-ribosyl)imidazole-4-carboxamide + Fumarate  (cytosol)
   Genes: (BE19_RS17485 or WP_000423729.1) or (BE19_RS17485 or WP_000423729.1)

3. Phosphoribosylaminoimidazolecarboxamide Formyltransferase, EC 2.1.2.3
   10-Formyltetrahydrofolate + 5-Amino-1-(5-Phospho-D-ribosyl)imidazole-4-carboxamide ⇌ 5-Formamido-1-(5-phospho-D-ribosyl)imidazole-4-carboxamide + 5,6,7,8-Tetrahydrofolate  (cytosol)
   Genes: 1005399.3.4780_12.peg

4. IMP Cyclohydrolase, EC 2.1.2.3, 3.5.4.10
   H2O + IMP ⇌ 5-Formamido-1-(5-phospho-D-ribosyl)imidazole-4-carboxamide  (cytosol)
   Genes: 1005399.3.4780_12.peg

5. Glutamine Phosphoribosyldiphosphate Amidotransferase, EC 2.4.2.14
   L-glutamine + H2O + 5-Phospho-alpha-D-ribose 1-diphosphate → L-glutamate + Diphosphate + 5-Phospho-beta-D-ribosylamine  (cytosol)
   Genes: 1005399.3.2984.peg

6. phosphoribosylglycinamide synthetase, EC 6.3.4.13
   ATP + Glycine + 5-Phospho-beta-D-ribosylamine → ADP + N1-(5-Phospho-D-ribosyl)glycinamide + H+ + phosphate  (cytosol)
   Genes: 1005399.3.4779.peg

7. phosphoribosylglycinamide formyltransferase, irreversible, EC 2.1.2.2
   10-Formyltetrahydrofolate + N1-(5-Phospho-D-ribosyl)glycinamide → N2-Formyl-N1-(5-phospho-D-ribosyl)glycinamide + H+ + 5,6,7,8-Tetrahydrofolate  (cytosol)
   Genes: 1005399.3.3215_3.peg

8. Phosphoribosylformylglycinamidine Synthase, EC 6.3.5.3
   ATP + N2-Formyl-N1-(5-phospho-D-ribosyl)glycinamide + L-glutamine + H2O → ADP + 2-(Formamido)-N1-(5-phospho-D-ribosyl)acetamidine + L-glutamate + H+ + phosphate  (cytosol)
   Genes: 1005399.3.3284_5_6.peg or 1005399.3.3284_5_6.peg

9. phosphoribosylaminoimidazole synthase, EC 6.3.3.1
   ATP + 2-(Formamido)-N1-(5-phospho-D-ribosyl)acetamidine → ADP + 5-amino-1-(5-phospho-D-ribosyl)imidazole + 2 H+ + phosphate  (cytosol)
   Genes: 1005399.3.3214_8.peg

10. Phosphoribosylaminoimidazole carboxylase, EC 4.1.1.21
   5-amino-1-(5-phospho-D-ribosyl)imidazole + ATP + Bicarbonate → 5-amino-1-(5-phospho-D-ribosyl)imidazole-4-carboxylate + ADP + H+ + phosphate  (cytosol)
   Genes: 1005399.3.674_15.peg

11. phosphoribosylaminoimidazolesuccinocarboxamide synthase, EC 6.3.2.6
   5-amino-1-(5-phospho-D-ribosyl)imidazole-4-carboxylate + L-aspartate + ATP → (S)-2-[5-Amino-1-(5-phospho-D-ribosyl)imidazole-4-carboxamido]succinate + ADP + H+ + phosphate  (cytosol)
   Genes: 1005399.3.3190_10.peg

12. GAR transformylase-T, EC 2.1.2.-
   ATP + Formate + N1-(5-Phospho-D-ribosyl)glycinamide → ADP + N2-Formyl-N1-(5-phospho-D-ribosyl)glycinamide + H+ + phosphate  (cytosol)
   Genes: BE19_RS13260 or WP_000173471.1

13. Insosine Kinase, EC 2.7.1.73
   ATP + Inosine → ADP + H+ + IMP  (cytosol)
   Genes: BE19_RS21925

Subsystem: Purine synthesis